Glycolysis/Gluconeogenesis in an organism or community that the file does not name
Subsystem of iAI563 (jopark/moorella_yarrowia), a genome-scale metabolic model of an organism or community that the file does not name. It holds 20 reactions and 31 genes.

1. phosphoglucomutase (PGMT), EC 5.4.2.2
   D-Glucose1-phosphate ⇌ glucose-6-phosphate  (cytoplasm)
   Genes: Moth_2246

2. alpha-D-Glucose 6-phosphate ketol-isomerase (G6PI), EC 5.1.3.15
   glucose-6-phosphate ⇌ beta-D-Glucose-6-phosphate  (cytoplasm)
   Genes: Moth_0508

3. hexokinase (D-glucose:ATP) (HEX1), EC 2.7.1.2
   Adenosine-5'-triphosphate + Glucose ⇌ H+ + Adenosine-5'-diphosphate + glucose-6-phosphate  (cytoplasm)
   Genes: Moth_0832

4. phosphoglycerate kinase (PGK), EC 2.7.2.3
   Adenosine-5'-triphosphate + H+ + DL-Glycerate-3-phosphate ⇌ Adenosine-5'-diphosphate + 3-phospho-d-glyceroyl-phosphate  (cytoplasm)
   Genes: Moth_0263

5. glyceraldehyde-3-phosphate dehydrogenase (GAPD), EC 1.2.1.12
   Nicotinamideadeninedinucleotide + Orthophosphoric-acid + Glyceraldehyde-3-phosphate ⇌ Nicotinamideadeninedinucleotide-reduced + 3-phospho-d-glyceroyl-phosphate  (cytoplasm)
   Genes: Moth_0262

6. L-lactate dehydrogenase (LDH_L), EC 1.1.1.27
   Nicotinamideadeninedinucleotide + Lactate ⇌ H+ + Nicotinamideadeninedinucleotide-reduced + Pyroracemic-acid  (cytoplasm)
   Genes: Moth_1826

7. Pyruvate ferredoxin oxidoreductase (PFOR), EC 1.2.7.1
   Acetyl-coenzyme A + 2 H+ + Carbon-dioxide + Reduced-ferredoxin ⇌ CoenzymeA + Pyroracemic-acid + Oxidized-ferredoxin  (cytoplasm)
   Genes: (Moth_1591 and Moth_1592 and Moth_1593) or (Moth_1921 and Moth_1922 and Moth_1923 and Moth_1924) or (Moth_0064)

8. Pyruvate,phosphate dikinase. (PPDK), EC 2.7.9.1
   Adenosine-5'-triphosphate + Orthophosphoric-acid + Pyroracemic-acid → Adenosine-5'-phosphate + Pyrophosphate + H+ + Phosphoenolpyruvate  (cytoplasm)
   Genes: Moth_0607

9. enolase (ENO), EC 4.2.1.11
   D-Glycerate2-phosphate ⇌ H2O + Phosphoenolpyruvate  (cytoplasm)
   Genes: Moth_0266

10. pyruvate kinase (PYK), EC 2.7.1.40
   Adenosine-5'-diphosphate + Phosphoenolpyruvate → Adenosine-5'-triphosphate + Pyroracemic-acid  (cytoplasm)
   Genes: Moth_1867

11. Phosphofructokinase (PFK_1), EC 2.7.1.11
   Adenosine-5'-triphosphate + D-fructose-6-phosphate → H+ + Adenosine-5'-diphosphate + D-Fructose1-6-bisphosphate  (cytoplasm)
   Genes: (Moth_1234) or (Moth_1738) or (Moth_1868)

12. phosphoenolpyruvate carboxykinase (PPCK), EC 4.1.1.49
   Adenosine-5'-triphosphate + keto-Oxaloacetate ⇌ Adenosine-5'-diphosphate + Carbon-dioxide + Phosphoenolpyruvate  (cytoplasm)
   Genes: (Moth_1893) or (Moth_0633)

13. fructose-bisphosphatase (FBP), EC 3.1.3.11
   H2O + D-Fructose1-6-bisphosphate → Orthophosphoric-acid + H+ + D-fructose-6-phosphate  (cytoplasm)
   Genes: Moth_2266

14. glucose-6-phosphate isomerase (PGI), EC 5.3.1.9
   glucose-6-phosphate ⇌ D-fructose-6-phosphate  (cytoplasm)
   Genes: (Moth_0610) or (Moth_0508)

15. fructose-bisphosphate aldolase (FBA), EC 4.1.2.13
   D-Fructose1-6-bisphosphate ⇌ Glyceraldehyde-3-phosphate + dihydroxy-acetone-phosphate  (cytoplasm)
   Genes: (Moth_0474) or (Moth_2404)

16. triose-phosphate isomerase (TPI), EC 5.3.1.1
   Glyceraldehyde-3-phosphate ⇌ dihydroxy-acetone-phosphate  (cytoplasm)
   Genes: Moth_0264

17. Phosphofructokinase (tag6p) (PFK_2), EC 2.7.1.11
   Adenosine-5'-triphosphate + D-Tagatose-6-phosphate → H+ + Adenosine-5'-diphosphate + D-Tagatose-1,6-biphosphate  (cytoplasm)
   Genes: (Moth_0012) or (Moth_0611) or (Moth_1738) or (Moth_1868)

18. Phosphofructokinase (s7p) (PFK_3), EC 2.7.1.11
   Adenosine-5'-triphosphate + sedoheptulose-7-phosphate → H+ + Adenosine-5'-diphosphate + Sedoheptulose-1,7-bisphosphate  (cytoplasm)
   Genes: (Moth_1738) or (Moth_1868)

19. glycerol kinase (GLYK), EC 2.7.1.30
   Adenosine-5'-triphosphate + Glycerol → H+ + Adenosine-5'-diphosphate + L-Glycerol-1-phosphate  (cytoplasm)
   Genes: Moth_2025

20. phosphoglycerate mutase (PGM), EC 5.4.2.12
   D-Glycerate2-phosphate ⇌ DL-Glycerate-3-phosphate  (cytoplasm)
   Genes: Moth_0265

Genes: Moth_1591, Moth_1592, Moth_1593, Moth_1921, Moth_1922, Moth_1923, Moth_1924, Moth_0064, Moth_0508, Moth_0832, Moth_2246, Moth_0610, Moth_2266, Moth_1234, Moth_1738, Moth_1868, Moth_0012, Moth_0611, Moth_0474, Moth_2404, Moth_0264, Moth_0262, Moth_0263, Moth_0265, Moth_0266, Moth_1867, Moth_1893, Moth_0633, Moth_0607, Moth_1826, Moth_2025